Pyruvate metabolism in Parabacteroides goldsteinii
Subsystem of 328812.0 (lanl/friendlyNets), a genome-scale metabolic model of Parabacteroides goldsteinii. It holds 9 reactions and 12 genes.
The model file names no subsystems; reactions are grouped by the subsystem or pathway that their identifiers have in BiGG, VMH, KEGG or MetaCyc, so a group may be only a fragment of its pathway.

1. oxaloacetate carboxy-lyase (pyruvate-forming), EC 1.1.1.38, 1.1.1.40, 4.1.1.112
   Oxaloacetate + H+ -> CO2 + Pyruvate  (cytosol)
   Genes: UBD75496.1 or UBD76418.1

2. (R)-Lactate:NAD+ oxidoreductase, EC 1.1.1.28
   NAD + D-Lactate <-> NADH + Pyruvate + H+  (cytosol)
   Genes: UBD76453.1

3. ATP:pyruvate,phosphate phosphotransferase, EC 2.7.9.1
   ATP + Phosphate + Pyruvate -> PPi + AMP + Phosphoenolpyruvate + 2 H+  (cytosol)
   Genes: UBD76551.1

4. (R)-Lactaldehyde:NAD+ oxidoreductase, EC 1.1.1.21, 1.1.1.78, 1.1.1.79
   D-Lactaldehyde + NAD <-> NADH + H+ + 2-Oxopropanal  (cytosol)
   Genes: UBD73805.1 or UBD75891.1 or UBD73805.1 or UBD75891.1

5. (R)-S-Lactoylglutathione methylglyoxal-lyase (isomerizing), EC 4.4.1.5
   (R)-S-Lactoylglutathione <-> GSH + 2-Oxopropanal  (cytosol)
   Genes: UBD72921.1

6. (S)-lactaldehyde:NAD+ oxidoreductase, EC 1.2.1.-, 1.2.1.21, 1.2.1.22
   L-Lactaldehyde + H2O + NAD <-> L-Lactate + NADH + 2 H+  (cytosol)
   Genes: UBD76056.1

7. Acetyl phosphate phosphohydrolase, EC 3.6.1.7
   H2O + Acetylphosphate -> Phosphate + Acetate + H+  (cytosol)
   Genes: UBD75965.1

8. (S)-Malate:NADP+ oxidoreductase(oxaloacetate-decarboxylating), EC 1.1.1.40
   NADP + L-Malate -> NADPH + CO2 + Pyruvate  (cytosol)
   Genes: UBD76761.1

9. Acetyl-CoA:formate C-acetyltransferase, EC 2.3.1.54
   Acetyl-CoA + Formate -> CoA + Pyruvate  (cytosol)
   Genes: UBD76632.1 or UBD74600.1